Serotonin and melatonin biosynthesis in Homo sapiens
Subsystem of model_modified (SysBioChalmers/EnzymeConstrained_humanModels), a genome-scale metabolic model of Homo sapiens. It holds 6 reactions and 11 genes.

1. HMR_4537, EC 1.14.16.4
   O2 + tetrahydrobiopterin + tryptophan → 4alpha-hydroxytetrahydrobiopterin + 5-hydroxy-L-tryptophan  (cytosol)
   Genes: TPH1

2. HMR_4548, EC 1.14.14.1
   6-hydroxymelatonin + H+ ⇌ hydroxide + melatonin  (cytosol)
   Genes: CYP1B1
   Evidence: PMID 12044950

3. HMR_4559, EC 1.2.1.3
   5-hydroxyindoleacetaldehyde + H2O + NAD+ → 5-hydroxyindoleacetate + 2 H+ + NADH  (cytosol)
   Genes: ALDH3A2 or ALDH2 or ALDH1B1 or ALDH9A1
   Evidence: PMID 8155713, 8605195

4. HMR_4560, EC 1.2.3.1
   5-hydroxyindoleacetaldehyde + H2O + O2 → 5-hydroxyindoleacetate + H+ + H2O2  (cytosol)
   Genes: AOX1
   Evidence: PMID 11569919, 16143537

5. HMR_4561, EC 1.1.1.1
   5-hydroxyindoleacetaldehyde + H+ + NADPH ⇌ 5-hydroxytryptophol + NADP+  (cytosol)
   Genes: ADH5
   Evidence: PMID 10336614

6. HMR_4563, EC 2.1.1.6
   5-hydroxytryptophol + SAM → 5-methoxytryptophol + H+ + SAH  (cytosol)
   Genes: COMT or LRRC51 or TOMT
   Evidence: PMID 7743212, 11821057